Phospholipid Biosynthesis CL(18:1(11Z)/10:0/10:0/10:0) (SMP0122178, PW123486)

Organism: Pseudomonas aeruginosa
Category: Metabolite Pathway / Metabolic
Propagated by homology from SMP0001990

Steps
1. Dihydroxyacetone phosphate + Hydrogen Ion + NADPH => NADP + Glycerol 3-phosphate; catalysed by glycerol-3-phosphate dehydrogenase (aerobic); EC 1.1.1.94
2. acyl-[acp] + Glycerol 3-phosphate => a holo-[acyl-carrier protein] + LPA(18:1(11Z)/0:0); catalysed by Glycerol-3-phosphate acyltransferase (plsB); EC 2.3.1.15
3. acyl-[acp] + LPA(18:1(11Z)/0:0) => PA(18:1(11Z)/10:0) + a holo-[acyl-carrier protein]; EC 2.3.1.51
4. PA(18:1(11Z)/10:0) + Cytidine triphosphate + Hydrogen Ion => Pyrophosphate + CDP-DG(18:1(11Z)/10:0)
5. L-Serine + CDP-DG(18:1(11Z)/10:0) => Cytidine monophosphate + Hydrogen Ion + PS(18:1(11Z)/10:0)
6. Hydrogen Ion + PS(18:1(11Z)/10:0) => Carbon dioxide + PE(18:1(11Z)/10:0); catalysed by Phosphatidylserine decarboxylase proenzyme (psd)
7. Decanoyl-CoA + LPA(18:1(11Z)/0:0) => Coenzyme A + PA(18:1(11Z)/10:0)
8. Glycerol 3-phosphate + cis-Vaccenoyl-CoA => Coenzyme A + LPA(18:1(11Z)/0:0); catalysed by Glycerol-3-phosphate acyltransferase (plsB)
9. CDP-DG(10:0/10:0) + Glycerol 3-phosphate => Cytidine monophosphate + PGP(10:0/10:0) + Hydrogen Ion; EC 2.7.8.5
10. PGP(10:0/10:0) + Water => PG(10:0/10:0) + Phosphate; catalysed by phosphatidylglycerophosphatase
11. PG(18:1(11Z)/10:0) + PG(10:0/10:0) => Glycerol + CL(18:1(11Z)/10:0/10:0/10:0); catalysed by cardiolipin synthase (clsA); EC 2.7.8.-
12. PG(10:0/10:0) + PE(18:1(11Z)/10:0) => Ethanolamine + CL(18:1(11Z)/10:0/10:0/10:0)

Linked pathways
Glycolysis and Pyruvate Dehydrogenase (SMP0000807) via Dihydroxyacetone phosphate

Proteins
Cardiolipin synthase A (clsA, B7V5T6); acyl-[acp]; Phosphatidylserine decarboxylase proenzyme (psd, A6VD70); Glycerol-3-phosphate acyltransferase (plsB, B7V2U0)

Metabolites
CDP-DG(10:0/10:0); CDP-DG(18:1(11Z)/10:0); CL(18:1(11Z)/10:0/10:0/10:0); Carbon dioxide; Coenzyme A; Cytidine monophosphate; Cytidine triphosphate; Decanoyl-CoA; Dihydroxyacetone phosphate; Ethanolamine; Glycerol; Glycerol 3-phosphate; Hydrogen Ion; L-Serine; LPA(18:1(11Z)/0:0); NADP; NADPH; PA(18:1(11Z)/10:0); PE(18:1(11Z)/10:0); PG(10:0/10:0); PG(18:1(11Z)/10:0); PGP(10:0/10:0); PS(18:1(11Z)/10:0); Phosphate; Pyrophosphate; Water; a holo-[acyl-carrier protein]; cis-Vaccenoyl-CoA

Description
Phospholipids are membrane components in P. aeruginosa. All phospholipids contain sn-glycerol-3-phosphate esterified with fatty acids at the sn-1 and sn-2 positions. The reaction starts from a glycerone phosphate (dihydroxyacetone phosphate) produced in glycolysis. The glycerone phosphate is transformed into an sn-glycerol 3-phosphate (glycerol 3 phosphate) by NADPH-driven glycerol-3-phosphate dehydrogenase. sn-Glycerol 3-phosphate is transformed to a 1-acyl-sn-glycerol 3-phosphate (lysophosphatidic acid). This can be achieved by an sn-glycerol-3-phosphate acyltransferase that interacts either with a long-chain acyl-CoA or with an acyl-[acp]. The 1-acyl-sn-glycerol 3-phosphate is transformed into a 1,2-diacyl-sn-glycerol 3-phosphate (phosphatidic acid) through a 1-acylglycerol-3-phosphate O-acyltransferase. This compound is then converted into a CPD-diacylglycerol through a CTP phosphatidate cytididyltransferase. CPD-diacylglycerol can be transformed either into an L-1-phosphatidylserine or an L-1-phosphatidylglycerol-phosphate through a phosphatidylserine synthase or a phosphatidylglycerophosphate synthase, respectively. The L-1-phosphatidylserine transforms into L-1-phosphatidylethanolamine through a phosphatidylserine decarboxylase. On the other hand, L-1-phosphatidylglycerol-phosphate gets transformed into an L-1-phosphatidyl-glycerol through a phosphatidylglycerophosphatase. These 2 products combine to produce a cardiolipin and an ethanolamine. The L-1 phosphatidyl-glycerol can also interact with cardiolipin synthase resulting in a glycerol and a cardiolipin.

References
PMID 17038190, PMID 28767643, PMID 8654980, PMID 10984043, PMID 19047519